Path2Models BMID000000141040: Tyrosine metabolism
Organism: Salinibacter ruber (strain DSM 13855 / M31)
21 reactions and 19 genes.
The model assigns no subsystems; reactions are grouped by the KEGG pathway of their KEGG reaction, so a group may be only a fragment of its pathway. Arrows are two-way because the pipeline did not curate directions.

- CO(2) + homogentisate ⇌ 3-(4-hydroxyphenyl)pyruvate + dioxygen in the intracellular. 4-Hydroxyphenylpyruvate:oxygen oxidoreductase (hydroxylating,decarboxylating) (EC 1.13.11.27), encoded by SRU_1370 or MetaCyc_GCIK_2522_MONOMER. KEGG R02521.
- 2-oxoglutarate + L-tyrosine zwitterion ⇌ 3-(4-hydroxyphenyl)pyruvate + L-glutamate in the intracellular. L-tyrosine:2-oxoglutarate aminotransferase (EC 2.6.1.1, 2.6.1.5, 2.6.1.57, 2.6.1.9), encoded by SRU_2128. KEGG R00734.
- H(+) + H2O + dioxygen + L-tyrosine zwitterion ⇌ H(+) + NH4(+) + 3-(4-hydroxyphenyl)pyruvate + hydrogen peroxide in the intracellular. L-Tyrosine:oxygen oxidoreductase (deaminating) (EC 1.4.3.2), encoded by SRU_2128. KEGG R00729.
- pyruvate + L-tyrosine zwitterion ⇌ 3-(4-hydroxyphenyl)pyruvate + L-alanine zwitterion in the intracellular. L-tyrosine:pyruvate aminotransferase (EC 2.6.1.58), encoded by SRU_2128. KEGG R09254.
- H2O + dioxygen + L-Normetanephrine ⇌ NH4(+) + 3-methoxy-4-hydroxyphenylglycolaldehyde + hydrogen peroxide in the intracellular. L-Normetanephrine:oxygen oxidoreductase (deaminating) (copper-containing) (EC 1.4.3.4), encoded by SRU_0427 or MetaCyc_GCIK_565_MONOMER. KEGG R04893.
- H(+) + H2O + dioxygen + Metanephrine ⇌ H(+) + 3-methoxy-4-hydroxyphenylglycolaldehyde + hydrogen peroxide + methylammonium in the intracellular. L-Metanephrine:oxygen oxidoreductase (deaminating) (flavin-containing) (EC 1.4.3.4), encoded by SRU_0427 or MetaCyc_GCIK_565_MONOMER. KEGG R04894.
- 2 H(+) + NADH(2-) + vanillylmandelate ⇌ 3-methoxy-4-hydroxyphenylglycolaldehyde + H2O + NAD(+) in the intracellular. 3-Methoxy-4-hydroxyphenylglycolaldehyde:NAD+ oxidoreductase (EC 1.2.1.3, 1.2.1.5), encoded by MetaCyc_GCIK_1112_MONOMER or MetaCyc_GCIK_2056_MONOMER. KEGG R04891.
- 2 H(+) + NADH(2-) + succinate(2-) ⇌ 4-oxobutanoate + H2O + NAD(+) in the intracellular. Succinate-semialdehyde:NAD+ oxidoreductase (EC 1.2.1.16, 1.2.1.24), encoded by SRU_1344. KEGG R00713.
- 3,4-dihydroxyphenylethyleneglycol + NAD(+) ⇌ H(+) + NADH(2-) + 3,4-dihydroxymandelaldehyde in the intracellular. 3,4-dihydroxyphenylethyleneglycol:NAD+ oxidoreductase (EC 1.1.1.1), encoded by SRU_0710 or SRU_2306 or MetaCyc_GCIK_2049_MONOMER or MetaCyc_GCIK_2050_MONOMER or MetaCyc_GCIK_3300_MONOMER. KEGG R04880.
- H(+) + H2O + dioxygen + noradrenaline ⇌ H(+) + NH4(+) + 3,4-dihydroxymandelaldehyde + hydrogen peroxide in the intracellular. 4-[(1R)-2-Amino-1-hydroxyethyl]-1,2-benzenediol:oxygen oxidoreductase(deaminating)(flavin-containing) (EC 1.4.3.4), encoded by SRU_0427 or MetaCyc_GCIK_565_MONOMER. KEGG R02532.
- H2O + R-adrenaline + dioxygen ⇌ 3,4-dihydroxymandelaldehyde + hydrogen peroxide + methylammonium in the intracellular. 4-[(1R)-1-Hydroxy-2-(methylamino)ethyl]-1,2-benzenediol:oxygen oxidoreductase(deaminating)(flavin-containing) (EC 1.4.3.4), encoded by SRU_0427 or MetaCyc_GCIK_565_MONOMER. KEGG R02919.
- H(+) + H(+) + NADH(2-) + 3,4-dihydroxymandelate ⇌ 3,4-dihydroxymandelaldehyde + H2O + NAD(+) in the intracellular. 3,4-Dihydroxymandelaldehyde:NAD+ oxidoreductase (EC 1.2.1.3, 1.2.1.5), encoded by MetaCyc_GCIK_1112_MONOMER or MetaCyc_GCIK_2056_MONOMER. KEGG R04882.
- 2 H(+) + NADH(2-) + (3,4-dihydroxyphenyl)acetate ⇌ 3,4-dihydroxyphenylacetaldehyde + H2O + NAD(+) in the intracellular. 3,4-Dihydroxyphenylacetaldehyde:NAD+ oxidoreductase (EC 1.2.1.29, 1.2.1.3, 1.2.1.5), encoded by MetaCyc_GCIK_1112_MONOMER or MetaCyc_GCIK_2056_MONOMER. KEGG R03300.
- H2O + dopamine + dioxygen ⇌ 3,4-dihydroxyphenylacetaldehyde + NH4(+) + hydrogen peroxide in the intracellular. 4-(2-Aminoethyl)-1,2-benzenediol:oxygen oxidoreductase(deaminating)(flavin-containing) (EC 1.4.3.21, 1.4.3.4, 1.4.3.6, 1.4.9.2), encoded by SRU_0427 or MetaCyc_GCIK_565_MONOMER. KEGG R04300.
- H2O + 3-methoxytyramine + dioxygen ⇌ NH4(+) + hydrogen peroxide + (4-hydroxy-3-methoxyphenyl)acetaldehyde in the intracellular. 3-Methoxytyramine:oxygen oxidoreductase (deaminating) (copper-containing) (EC 1.4.3.4), encoded by SRU_0427. KEGG R04890.
- H2O + dioxygen + tyramine ⇌ NH4(+) + hydrogen peroxide + (4-hydroxyphenyl)acetaldehyde in the intracellular. Tyramine:oxygen oxidoreductase(deaminating)(flavin-containing) (EC 1.4.3.21, 1.4.3.22, 1.4.3.4, 1.4.3.6, 1.4.9.2), encoded by SRU_0427. KEGG R02382.
- H(+) + NADH(2-) + (4-hydroxyphenyl)acetaldehyde ⇌ 2-(4-hydroxyphenyl)ethanol + NAD(+) in the intracellular. 4-Hydroxyphenylethanol:NAD+ oxidoreductase (EC 1.1.1.1, 1.1.1.90), encoded by MetaCyc_GCIK_2049_MONOMER or MetaCyc_GCIK_2050_MONOMER or MetaCyc_GCIK_3300_MONOMER. KEGG R04304.
- NH4(+) + trans-4-coumarate ⇌ L-tyrosine zwitterion in the intracellular. L-tyrosine ammonia-lyase (trans-p-hydroxycinnamate-forming) (EC 4.3.1.23, 4.3.1.25, 4.3.1.5), encoded by MetaCyc_GCIK_2536_MONOMER. KEGG R00737.
- 2 H(+) + succinate(2-) + NADPH ⇌ 4-oxobutanoate + H2O + NADP(+) in the intracellular. Succinate-semialdehyde:NADP+ oxidoreductase (EC 1.2.1.16, 1.2.1.79), encoded by SRU_1344 or MetaCyc_GCIK_3131_MONOMER. KEGG R00714.
- H(+) + S-adenosyl-L-homocysteine + Hordenine ⇌ S-adenosyl-L-methionine + N-methyltyraminium in the intracellular. R03943 (EC 2.1.1.-), encoded by SRU_1592 or SRU_2416. KEGG R03943.
- H2O + 4-fumarylacetoacetate(2-) ⇌ H(+) + acetoacetate + fumarate(2-) in the intracellular. 4-fumarylacetoacetate fumarylhydrolase (EC 3.7.1.2), encoded by SRU_2360 or MetaCyc_GCIK_2332_MONOMER. KEGG R01364.

Genes: SRU_1370, MetaCyc_GCIK_2522_MONOMER, SRU_1344, MetaCyc_GCIK_3131_MONOMER, SRU_0427, MetaCyc_GCIK_565_MONOMER, SRU_0710, SRU_2306, MetaCyc_GCIK_2049_MONOMER, MetaCyc_GCIK_2050_MONOMER, MetaCyc_GCIK_3300_MONOMER, SRU_2128, SRU_1592, SRU_2416, SRU_2360, MetaCyc_GCIK_2332_MONOMER, MetaCyc_GCIK_2536_MONOMER, MetaCyc_GCIK_1112_MONOMER, MetaCyc_GCIK_2056_MONOMER